A KEGG organism pathway
Organism: Thiohalocapsa sp. PB-PSB1 (Prokaryotes > Bacteria > other Gammaproteobacteria > Thiohalocapsa)
Genes are placed on KEGG's reference pathway by orthology. The organism may not use every step.

## Reaction sequence 1 (genes listed for only part of it)
1. CO2 + D-Ribulose 1,5-bisphosphate => 3-Phospho-D-glycerate. D-Ribulose 1,5-bisphosphate + CO2 + H2O <=> 2 3-Phospho-D-glycerate (R00024, EC 4.1.1.39). Catalysed by ribulose-bisphosphate carboxylase large chain: N838_23400, N838_24375; ribulose-bisphosphate carboxylase small chain: N838_23395.
2. 3-Phospho-D-glycerate <=> 3-Phospho-D-glyceroyl phosphate. ATP + 3-Phospho-D-glycerate <=> ADP + 3-Phospho-D-glyceroyl phosphate (R01512, EC 2.7.2.3). Catalysed by phosphoglycerate kinase: N838_17795.
3. 3-Phospho-D-glyceroyl phosphate <=> D-Glyceraldehyde 3-phosphate. D-Glyceraldehyde 3-phosphate + Orthophosphate + NAD+ <=> 3-Phospho-D-glyceroyl phosphate + NADH + H+ (R01061, EC 1.2.1.12). Catalysed by glyceraldehyde 3-phosphate dehydrogenase (phosphorylating): gap (N838_17800).
4. D-Glyceraldehyde 3-phosphate <=> Glycerone phosphate (R01015, EC 5.3.1.1). Catalysed by triosephosphate isomerase (TIM): N838_20975.
5. D-Glyceraldehyde 3-phosphate + Glycerone phosphate <=> D-Fructose 1,6-bisphosphate. D-Fructose 1,6-bisphosphate <=> Glycerone phosphate + D-Glyceraldehyde 3-phosphate (R01068, EC 4.1.2.13). Catalysed by fructose-bisphosphate aldolase, class II: N838_17785, fbaA (N838_22175).
6. D-Fructose 1,6-bisphosphate => D-Fructose 6-phosphate. D-Fructose 1,6-bisphosphate + H2O <=> D-Fructose 6-phosphate + Orthophosphate (R00762, EC 3.1.3.11). Catalysed by fructose-1,6-bisphosphatase I: N838_05365.
7. D-Fructose 6-phosphate + D-Glyceraldehyde 3-phosphate <=> D-Erythrose 4-phosphate + D-Xylulose 5-phosphate (R01067, EC 2.2.1.1). Catalysed by transketolase: N838_17165, N838_17170, tkt (N838_17805).
8. D-Erythrose 4-phosphate + Glycerone phosphate => Sedoheptulose 1,7-bisphosphate. Sedoheptulose 1,7-bisphosphate <=> Glycerone phosphate + D-Erythrose 4-phosphate (R01829, EC 4.1.2.13). Catalysed by fructose-bisphosphate aldolase, class II: N838_17785, fbaA.
9. From the product of step 7: D-Erythrose 4-phosphate + D-Fructose 6-phosphate <=> Sedoheptulose 7-phosphate + D-Glyceraldehyde 3-phosphate. Sedoheptulose 7-phosphate + D-Glyceraldehyde 3-phosphate <=> D-Erythrose 4-phosphate + D-Fructose 6-phosphate (R08575, EC 2.2.1.2). Catalysed by transaldolase: tal (N838_30800).
10. From the product of step 8: Sedoheptulose 1,7-bisphosphate => Sedoheptulose 7-phosphate. Reaction R01845. No gene is listed for this step.
11. Sedoheptulose 7-phosphate + D-Glyceraldehyde 3-phosphate <=> D-Ribose 5-phosphate + D-Xylulose 5-phosphate (R01641, EC 2.2.1.1). Catalysed by transketolase: N838_17165, N838_17170, tkt.
12. D-Ribose 5-phosphate <=> D-Ribulose 5-phosphate (R01056, EC 5.3.1.6). Catalysed by ribose 5-phosphate isomerase A: rpiA (N838_05320).
13. From the product of step 11: D-Xylulose 5-phosphate <=> D-Ribulose 5-phosphate. D-Ribulose 5-phosphate <=> D-Xylulose 5-phosphate (R01529, EC 5.1.3.1). Catalysed by ribulose-phosphate 3-epimerase: rpe (N838_32875).
14. D-Ribulose 5-phosphate => D-Ribulose 1,5-bisphosphate. ATP + D-Ribulose 5-phosphate <=> ADP + D-Ribulose 1,5-bisphosphate (R01523, EC 2.7.1.19). Catalysed by phosphoribulokinase: N838_17035, N838_26535.

## Reaction sequence 2
1. beta-D-Glucose 6-phosphate => D-Glucono-1,5-lactone 6-phosphate. beta-D-Glucose 6-phosphate + NADP+ <=> D-Glucono-1,5-lactone 6-phosphate + NADPH + H+ (R02736, EC 1.1.1.363, 1.1.1.49). Catalysed by glucose-6-phosphate 1-dehydrogenase: N838_06160, zwf (N838_17085). Alternatively: beta-D-Glucose 6-phosphate + NAD+ <=> D-Glucono-1,5-lactone 6-phosphate + NADH + H+ (R10907, EC 1.1.1.363). Catalysed by glucose-6-phosphate 1-dehydrogenase: N838_06160, zwf.
2. D-Glucono-1,5-lactone 6-phosphate => 6-Phospho-D-gluconate. D-Glucono-1,5-lactone 6-phosphate + H2O <=> 6-Phospho-D-gluconate (R02035, EC 3.1.1.31). Catalysed by 6-phosphogluconolactonase: pgl (N838_20795).
3. 6-Phospho-D-gluconate => D-Ribulose 5-phosphate. 6-Phospho-D-gluconate + NADP+ <=> D-Ribulose 5-phosphate + CO2 + NADPH + H+ (R01528, EC 1.1.1.44). Catalysed by 6-phosphogluconate dehydrogenase: gnd (N838_17080). Alternatively: 6-Phospho-D-gluconate + NAD+ <=> D-Ribulose 5-phosphate + CO2 + NADH + H+ (R10221, EC 1.1.1.343). Catalysed by 6-phosphogluconate dehydrogenase: gnd.
4. D-Ribulose 5-phosphate <=> D-Xylulose 5-phosphate. Reaction R01529 (rpe), as in step 13 of reaction sequence 1.
5. From the product of step 3: D-Ribulose 5-phosphate <=> D-Ribose 5-phosphate. Reaction R01056 (rpiA), as in step 12 of reaction sequence 1.
6. D-Ribose 5-phosphate + D-Xylulose 5-phosphate <=> Sedoheptulose 7-phosphate + D-Glyceraldehyde 3-phosphate. Reaction R01641 (N838_17165, N838_17170, tkt), as in step 11 of reaction sequence 1.
7. Sedoheptulose 7-phosphate + D-Glyceraldehyde 3-phosphate <=> D-Erythrose 4-phosphate + D-Fructose 6-phosphate. Reaction R08575 (tal), as in step 9 of reaction sequence 1.
8. D-Erythrose 4-phosphate + D-Xylulose 5-phosphate <=> D-Fructose 6-phosphate + D-Glyceraldehyde 3-phosphate. Reaction R01067 (N838_17165, N838_17170, tkt), as in step 7 of reaction sequence 1.
9. D-Fructose 6-phosphate <=> alpha-D-Glucose 6-phosphate. alpha-D-Glucose 6-phosphate <=> D-Fructose 6-phosphate (R13199, EC 5.3.1.9). Catalysed by glucose-6-phosphate isomerase: pgi (N838_06155).
10. alpha-D-Glucose 6-phosphate <=> beta-D-Glucose 6-phosphate (R02739, EC 5.3.1.9). Catalysed by glucose-6-phosphate isomerase: pgi.

## Reaction sequence 3
1. alpha-D-Glucose => alpha-D-Glucose 6-phosphate. ATP + alpha-D-Glucose <=> ADP + alpha-D-Glucose 6-phosphate (R01786, EC 2.7.1.2). Catalysed by glucokinase: glk (N838_03925).
2. alpha-D-Glucose 6-phosphate <=> D-Fructose 6-phosphate. Reaction R13199 (pgi), as in step 9 of reaction sequence 2.
3. D-Fructose 6-phosphate => D-Fructose 1,6-bisphosphate. ATP + D-Fructose 6-phosphate <=> ADP + D-Fructose 1,6-bisphosphate (R00756, EC 2.7.1.11). Catalysed by 6-phosphofructokinase 1: N838_30555; ATP-dependent phosphofructokinase / diphosphate-dependent phosphofructokinase: N838_00220.
4. D-Fructose 1,6-bisphosphate <=> Glycerone phosphate + D-Glyceraldehyde 3-phosphate. Reaction R01068 (N838_17785, fbaA), as in step 5 of reaction sequence 1.
5. Glycerone phosphate <=> D-Glyceraldehyde 3-phosphate. Reaction R01015 (N838_20975), as in step 4 of reaction sequence 1.
6. D-Glyceraldehyde 3-phosphate <=> 3-Phospho-D-glyceroyl phosphate. Reaction R01061 (gap), as in step 3 of reaction sequence 1.
7. 3-Phospho-D-glyceroyl phosphate <=> 3-Phospho-D-glycerate. Reaction R01512 (N838_17795), as in step 2 of reaction sequence 1.
8. 3-Phospho-D-glycerate <=> 2-Phospho-D-glycerate. 2-Phospho-D-glycerate <=> 3-Phospho-D-glycerate (R01518, EC 5.4.2.11, 5.4.2.12). Catalysed by 2,3-bisphosphoglycerate-independent phosphoglycerate mutase: N838_13325, N838_22165; 2,3-bisphosphoglycerate-dependent phosphoglycerate mutase: N838_20125.
9. 2-Phospho-D-glycerate <=> Phosphoenolpyruvate. 2-Phospho-D-glycerate <=> Phosphoenolpyruvate + H2O (R00658, EC 4.2.1.11). Catalysed by enolase 1/2/3: eno (N838_28705).
10. Phosphoenolpyruvate => Pyruvate. ATP + Pyruvate <=> ADP + Phosphoenolpyruvate (R00200, EC 2.7.1.40). Catalysed by pyruvate kinase: N838_07045, pyk (N838_17790).

## Reaction sequence 4
1. Acetyl-CoA + Oxaloacetate <=> Citrate. Citrate + CoA <=> Acetyl-CoA + H2O + Oxaloacetate (R00351, EC 2.3.3.1). Catalysed by citrate synthase: N838_19520, N838_22170, N838_29675.
2. Citrate => Isocitrate. Citrate <=> cis-Aconitate + H2O (R01325, EC 4.2.1.3). Catalysed by aconitate hydratase: acnA (N838_32555). Then: Isocitrate <=> cis-Aconitate + H2O (R01900, EC 4.2.1.3). Catalysed by aconitate hydratase: acnA. Alternatively: Citrate <=> Isocitrate (R01324, EC 4.2.1.3). Catalysed by aconitate hydratase: acnA.
3. Isocitrate => 2-Oxoglutarate. Isocitrate + NADP+ <=> Oxalosuccinate + NADPH + H+ (R01899, EC 1.1.1.42). Catalysed by isocitrate dehydrogenase: icd (N838_07965). Then: Oxalosuccinate <=> 2-Oxoglutarate + CO2 (R00268, EC 1.1.1.42). Catalysed by isocitrate dehydrogenase: icd. Alternatively: Isocitrate + NADP+ <=> 2-Oxoglutarate + CO2 + NADPH + H+ (R00267, EC 1.1.1.42). Catalysed by isocitrate dehydrogenase: icd.
4. 2-Oxoglutarate + Enzyme N6-(lipoyl)lysine => [Dihydrolipoyllysine-residue succinyltransferase] S-succinyldihydrolipoyllysine. 2-Oxoglutarate + Thiamin diphosphate <=> 3-Carboxy-1-hydroxypropyl-ThPP + CO2 (R00621, EC 1.2.4.2). Catalysed by 2-oxoglutarate dehydrogenase E1 component: N838_31850. Then: 3-Carboxy-1-hydroxypropyl-ThPP + Enzyme N6-(lipoyl)lysine <=> [Dihydrolipoyllysine-residue succinyltransferase] S-succinyldihydrolipoyllysine + Thiamin diphosphate (R03316, EC 1.2.4.2). Catalysed by 2-oxoglutarate dehydrogenase E1 component: N838_31850. Alternatively: 2-Oxoglutarate + Enzyme N6-(lipoyl)lysine <=> [Dihydrolipoyllysine-residue succinyltransferase] S-succinyldihydrolipoyllysine + CO2 (R01700, EC 1.2.4.2). Catalysed by 2-oxoglutarate dehydrogenase E1 component: N838_31850.
5. [Dihydrolipoyllysine-residue succinyltransferase] S-succinyldihydrolipoyllysine => Succinyl-CoA + Enzyme N6-(dihydrolipoyl)lysine. Succinyl-CoA + Enzyme N6-(dihydrolipoyl)lysine <=> CoA + [Dihydrolipoyllysine-residue succinyltransferase] S-succinyldihydrolipoyllysine (R02570, EC 2.3.1.61). Catalysed by 2-oxoglutarate dehydrogenase E2 component (dihydrolipoamide succinyltransferase): odhB (N838_31855).
6. Enzyme N6-(dihydrolipoyl)lysine => Enzyme N6-(lipoyl)lysine. Enzyme N6-(dihydrolipoyl)lysine + NAD+ <=> Enzyme N6-(lipoyl)lysine + NADH + H+ (R07618, EC 1.8.1.4). Catalysed by dihydrolipoyl dehydrogenase: lpdA (N838_15015), N838_20860.
  Alternative to steps 4-5: 2-Oxoglutarate <=> Succinyl-CoA. 2 Reduced ferredoxin + Succinyl-CoA + CO2 + 2 H+ <=> 2 Oxidized ferredoxin + 2-Oxoglutarate + CoA (R01197, EC 1.2.7.11, 1.2.7.3). Catalysed by 2-oxoglutarate/2-oxoacid ferredoxin oxidoreductase subunit alpha: N838_17275, N838_24170; 2-oxoglutarate/2-oxoacid ferredoxin oxidoreductase subunit beta: N838_17270, N838_24165.
7. Succinyl-CoA <=> Succinate. ATP + Succinate + CoA <=> ADP + Orthophosphate + Succinyl-CoA (R00405, EC 6.2.1.5). Catalysed by succinyl-CoA synthetase alpha subunit: sucD (N838_18435); succinyl-CoA synthetase beta subunit: sucC (N838_18440).
8. Succinate <=> Fumarate. Quinone + Succinate <=> Hydroquinone + Fumarate (R02164, EC 1.3.5.1). Catalysed by succinate dehydrogenase flavoprotein subunit: sdhA (N838_18895), sdhA (N838_25385), sdhA (N838_25685); succinate dehydrogenase iron-sulfur subunit: N838_18890, sdhB (N838_25380), N838_25680; succinate dehydrogenase cytochrome b subunit: sdhC (N838_18905), N838_25390, N838_25675; succinate dehydrogenase membrane anchor subunit: sdhD (N838_18900).
9. Fumarate <=> (S)-Malate. (S)-Malate <=> Fumarate + H2O (R01082, EC 4.2.1.2). Catalysed by fumarate hydratase, class I: N838_18590.
10. (S)-Malate => Oxaloacetate. (S)-Malate + NAD+ <=> Oxaloacetate + NADH + H+ (R00342, EC 1.1.1.37). Catalysed by malate dehydrogenase: N838_05590. Alternatively: (S)-Malate + Quinone <=> Oxaloacetate + Hydroquinone (R00361, EC 1.1.5.4). Catalysed by malate dehydrogenase (quinone): N838_22790.

## Reaction sequence 5 (genes listed for only part of it)
1. Acetyl-CoA + Oxaloacetate <=> Citrate. Reaction R00351 (N838_19520, N838_22170, N838_29675), as in step 1 of reaction sequence 4.
2. Citrate => cis-Aconitate. Reaction R01325 (acnA), as in step 2 of reaction sequence 4.
3. cis-Aconitate => Isocitrate. Reaction R01900 (acnA), as in step 2 of reaction sequence 4.
4. Isocitrate => Glyoxylate. Isocitrate <=> Succinate + Glyoxylate (R00479, EC 4.1.3.1). Catalysed by isocitrate/methylisocitrate lyase: aceA (N838_11745).
5. Acetyl-CoA + Glyoxylate => (S)-Malate. (S)-Malate + CoA <=> Acetyl-CoA + H2O + Glyoxylate (R00472, EC 2.3.3.9). Catalysed by malate synthase: N838_01470. Alternatively: L-Malyl-CoA <=> Acetyl-CoA + Glyoxylate (R00473, EC 4.1.3.24). Catalysed by malyl-CoA/(S)-citramalyl-CoA lyase: N838_00825. Then: L-Malyl-CoA + H2O <=> (S)-Malate + CoA (R10612). No gene is listed for this reaction.
6. (S)-Malate <=> Oxaloacetate. Reaction R00342 (N838_05590), as in step 10 of reaction sequence 4.

## Reaction sequence 6
1. Glycine + Lipoylprotein <=> [Protein]-S8-aminomethyldihydrolipoyllysine + CO2 (R03425, EC 1.4.4.2). Catalysed by glycine cleavage system P protein (glycine dehydrogenase) subunit 1: gcvPA (N838_19055); glycine cleavage system P protein (glycine dehydrogenase) subunit 2: gcvPB (N838_19065).
2. [Protein]-S8-aminomethyldihydrolipoyllysine + Tetrahydrofolate <=> Dihydrolipoylprotein + 5,10-Methylenetetrahydrofolate + Ammonia (R04125, EC 2.1.2.10). Catalysed by glycine cleavage system T protein (aminomethyltransferase): gcvT (N838_19040).
3. Dihydrolipoylprotein => Lipoylprotein. Dihydrolipoylprotein + NAD+ <=> Lipoylprotein + NADH + H+ (R03815, EC 1.8.1.4). Catalysed by dihydrolipoyl dehydrogenase: lpdA, N838_20860.
4. From the substrate of step 2: Glycine + Tetrahydrofolate => Ammonia + 5,10-Methylenetetrahydrofolate. Glycine + Tetrahydrofolate + NAD+ <=> 5,10-Methylenetetrahydrofolate + Ammonia + CO2 + NADH + H+ (R01221, EC 1.4.1.27). Catalysed by glycine cleavage system P protein (glycine dehydrogenase) subunit 1: gcvPA; glycine cleavage system P protein (glycine dehydrogenase) subunit 2: gcvPB; dihydrolipoyl dehydrogenase: lpdA, N838_20860; glycine cleavage system T protein (aminomethyltransferase): gcvT; glycine cleavage system H protein: gcvH (N838_19050).

## Reaction sequence 7
1. Propanoyl-CoA => (S)-Methylmalonyl-CoA. ATP + Propanoyl-CoA + HCO3- <=> ADP + Orthophosphate + (S)-Methylmalonyl-CoA (R01859, EC 6.4.1.3). Catalysed by propionyl-CoA carboxylase alpha subunit: accC (N838_05245); propionyl-CoA carboxylase beta subunit: N838_05240.
2. (S)-Methylmalonyl-CoA => (R)-Methylmalonyl-CoA. (R)-Methylmalonyl-CoA <=> (S)-Methylmalonyl-CoA (R02765, EC 5.1.99.1). Catalysed by methylmalonyl-CoA/ethylmalonyl-CoA epimerase: mce (N838_05270).
3. (R)-Methylmalonyl-CoA <=> Succinyl-CoA (R00833, EC 5.4.99.2). Catalysed by methylmalonyl-CoA mutase: scpA (N838_05260), N838_05265.

## Reaction sequence 8
1. Pyruvate + Thiamin diphosphate => 2-(alpha-Hydroxyethyl)thiamine diphosphate. Pyruvate + Thiamin diphosphate <=> 2-(alpha-Hydroxyethyl)thiamine diphosphate + CO2 (R00014, EC 1.2.4.1). Catalysed by pyruvate dehydrogenase E1 component: aceE (N838_15025).
2. 2-(alpha-Hydroxyethyl)thiamine diphosphate + Enzyme N6-(lipoyl)lysine <=> [Dihydrolipoyllysine-residue acetyltransferase] S-acetyldihydrolipoyllysine + Thiamin diphosphate (R03270, EC 1.2.4.1). Catalysed by pyruvate dehydrogenase E1 component: aceE.
3. [Dihydrolipoyllysine-residue acetyltransferase] S-acetyldihydrolipoyllysine => Acetyl-CoA + Enzyme N6-(dihydrolipoyl)lysine. Acetyl-CoA + Enzyme N6-(dihydrolipoyl)lysine <=> CoA + [Dihydrolipoyllysine-residue acetyltransferase] S-acetyldihydrolipoyllysine (R02569, EC 2.3.1.12). Catalysed by pyruvate dehydrogenase E2 component (dihydrolipoyllysine-residue acetyltransferase): aceF (N838_15020).
  Alternative to steps 1-3: Pyruvate => Acetyl-CoA. Pyruvate + CoA + NAD+ <=> Acetyl-CoA + CO2 + NADH + H+ (R00209, EC 1.2.1.104). Catalysed by pyruvate dehydrogenase E1 component: aceE; dihydrolipoyl dehydrogenase: lpdA, N838_20860; pyruvate dehydrogenase E2 component (dihydrolipoyllysine-residue acetyltransferase): aceF. Alternatively: 2 Reduced ferredoxin + Acetyl-CoA + CO2 + 2 H+ <=> 2 Oxidized ferredoxin + Pyruvate + CoA (R01196, EC 1.2.7.1, 1.2.7.11). Catalysed by 2-oxoglutarate/2-oxoacid ferredoxin oxidoreductase subunit alpha: N838_17275, N838_24170; 2-oxoglutarate/2-oxoacid ferredoxin oxidoreductase subunit beta: N838_17270, N838_24165; pyruvate-ferredoxin/flavodoxin oxidoreductase: nifJ (N838_16855), N838_17255. Alternatively: Pyruvate + CoA + Oxidized flavodoxin <=> Acetyl-CoA + CO2 + Reduced flavodoxin (R10866, EC 1.2.8.1). Catalysed by pyruvate-ferredoxin/flavodoxin oxidoreductase: nifJ, N838_17255.
4. Enzyme N6-(dihydrolipoyl)lysine => Enzyme N6-(lipoyl)lysine. Reaction R07618 (lpdA, N838_20860), as in step 6 of reaction sequence 4.

## Reaction sequence 9
1. Acetyl-CoA <=> Acetyl phosphate. Acetyl-CoA + Orthophosphate <=> CoA + Acetyl phosphate (R00230, EC 2.3.1.8). Catalysed by phosphate acetyltransferase: N838_03280, N838_24685.
2. Acetyl phosphate <=> Acetate. ATP + Acetate <=> ADP + Acetyl phosphate (R00315, EC 2.7.2.1). Catalysed by acetate kinase: N838_03275, N838_15715.

## Reaction sequence 10 (genes listed for only part of it)
1. Acetyl-CoA => Malonyl-CoA. ATP + Acetyl-CoA + HCO3- <=> ADP + Orthophosphate + Malonyl-CoA (R00742, EC 6.4.1.2). Catalysed by acetyl-CoA carboxylase, biotin carboxylase subunit: accC (N838_16765); acetyl-CoA carboxylase carboxyl transferase subunit alpha: accA (N838_04850); acetyl-CoA carboxylase carboxyl transferase subunit beta: N838_17615; acetyl-CoA carboxylase biotin carboxyl carrier protein: N838_16770.
2. Malonyl-CoA => 3-Oxopropanoate. Reaction R00740. No gene is listed for this step.
3. 3-Oxopropanoate => 3-Hydroxypropanoate. Reaction R09289. No gene is listed for this step.
4. 3-Hydroxypropanoate => 3-Hydroxypropionyl-CoA. Reaction R09286. No gene is listed for this step.
5. 3-Hydroxypropionyl-CoA => Propenoyl-CoA. Reaction R03045. No gene is listed for this step.
6. Propenoyl-CoA => Propanoyl-CoA. Reaction R00919. No gene is listed for this step.
7. Propanoyl-CoA => (S)-Methylmalonyl-CoA. Reaction R01859 (accC, N838_05240), as in step 1 of reaction sequence 7.
8. (S)-Methylmalonyl-CoA => (R)-Methylmalonyl-CoA. Reaction R02765 (mce), as in step 2 of reaction sequence 7.
9. (R)-Methylmalonyl-CoA => Succinyl-CoA. Reaction R00833 (scpA, N838_05265), as in step 3 of reaction sequence 7.
10. Succinyl-CoA <=> Succinate. Reaction R00406. No gene is listed for this step.
11. Succinate <=> Fumarate. Reaction R02164 (sdhA, N838_18890, sdhB, N838_25680, sdhC, N838_25390, N838_25675, sdhD), as in step 8 of reaction sequence 4.
12. Fumarate <=> (S)-Malate. Reaction R01082 (N838_18590), as in step 9 of reaction sequence 4.
13. (S)-Malate <=> L-Malyl-CoA. Reaction R00406. No gene is listed for this step.
14. L-Malyl-CoA <=> Acetyl-CoA + Glyoxylate. Reaction R00473 (N838_00825), as in step 5 of reaction sequence 5.
15. From the product of step 6: Propanoyl-CoA <=> L-erythro-3-Methylmalyl-CoA. Propanoyl-CoA + Glyoxylate <=> L-erythro-3-Methylmalyl-CoA (R00934, EC 4.1.3.24). Catalysed by malyl-CoA/(S)-citramalyl-CoA lyase: N838_00825.
16. L-erythro-3-Methylmalyl-CoA <=> 2-Methylfumaryl-CoA. L-erythro-3-Methylmalyl-CoA <=> 2-Methylfumaryl-CoA + H2O (R05076, EC 4.2.1.148). Catalysed by 2-methylfumaryl-CoA hydratase: N838_00820.
17. 2-Methylfumaryl-CoA <=> 3-Methylfumaryl-CoA (R09283, EC 5.4.1.3). Catalysed by 2-methylfumaryl-CoA isomerase: N838_00830.
18. 3-Methylfumaryl-CoA => (3S)-Citramalyl-CoA. 3-Methylfumaryl-CoA + H2O <=> (3S)-Citramalyl-CoA (R09282, EC 4.2.1.153). Catalysed by 3-methylfumaryl-CoA hydratase: N838_00845.
19. (3S)-Citramalyl-CoA <=> Acetyl-CoA + Pyruvate (R00237, EC 4.1.3.25). Catalysed by malyl-CoA/(S)-citramalyl-CoA lyase: N838_00825.

## Reaction sequence 11 (genes listed for only part of it)
1. Acetyl-CoA <=> Pyruvate. Reaction R01196 (N838_17275, N838_24170, N838_17270, N838_24165, nifJ, N838_17255), as in the alternative to steps 1-3 of reaction sequence 8. Alternatively: Reaction R10866 (nifJ, N838_17255), as in the alternative to steps 1-3 of reaction sequence 8.
2. Pyruvate => Phosphoenolpyruvate. ATP + Pyruvate + H2O <=> AMP + Phosphoenolpyruvate + Orthophosphate (R00199, EC 2.7.9.2). Catalysed by pyruvate, water dikinase: ppsA (N838_20770). Alternatively: ATP + Pyruvate + Orthophosphate <=> AMP + Phosphoenolpyruvate + Diphosphate (R00206, EC 2.7.9.1). Catalysed by pyruvate, orthophosphate dikinase: N838_09830.
3. Phosphoenolpyruvate => Oxaloacetate. Orthophosphate + Oxaloacetate <=> H2O + Phosphoenolpyruvate + CO2 (R00345, EC 4.1.1.31). Catalysed by phosphoenolpyruvate carboxylase: ppc (N838_11910).
  Alternative to steps 2-3: Pyruvate => Oxaloacetate. ATP + Pyruvate + HCO3- <=> ADP + Orthophosphate + Oxaloacetate (R00344, EC 6.4.1.1). Catalysed by pyruvate carboxylase subunit B: N838_32650.
4. Oxaloacetate <=> (S)-Malate. Reaction R00342 (N838_05590), as in step 10 of reaction sequence 4.
5. (S)-Malate <=> Fumarate. Reaction R01082 (N838_18590), as in step 9 of reaction sequence 4.
6. Fumarate <=> Succinate. Reaction R02164 (sdhA, N838_18890, sdhB, N838_25680, sdhC, N838_25390, N838_25675, sdhD), as in step 8 of reaction sequence 4.
7. Succinate <=> Succinyl-CoA. Reaction R00405 (sucD, sucC), as in step 7 of reaction sequence 4.
8. Succinyl-CoA <=> 2-Oxoglutarate. Reaction R01197 (N838_17275, N838_24170, N838_17270, N838_24165), as in the alternative to steps 4-5 of reaction sequence 4.
9. 2-Oxoglutarate <=> Isocitrate. Reaction R00267 (icd), as in step 3 of reaction sequence 4.
10. Isocitrate => cis-Aconitate. Reaction R01900 (acnA), as in step 2 of reaction sequence 4.
11. cis-Aconitate => Citrate. Reaction R01325 (acnA), as in step 2 of reaction sequence 4.
12. Citrate => (3S)-Citryl-CoA. Reaction R01322. No gene is listed for this step.
13. (3S)-Citryl-CoA => Oxaloacetate + Acetyl-CoA. Reaction R00354. No gene is listed for this step.

## Reaction sequence 12 (genes listed for only part of it)
1. Acetyl-CoA <=> Acetoacetyl-CoA. 2 Acetyl-CoA <=> CoA + Acetoacetyl-CoA (R00238, EC 2.3.1.9). Catalysed by acetyl-CoA C-acetyltransferase: bktB (N838_10280).
2. Acetoacetyl-CoA <=> (R)-3-Hydroxybutanoyl-CoA. (R)-3-Hydroxybutanoyl-CoA + NADP+ <=> Acetoacetyl-CoA + NADPH + H+ (R01977, EC 1.1.1.36). Catalysed by acetoacetyl-CoA reductase: phbB (N838_06150), phbB (N838_22970).
3. (R)-3-Hydroxybutanoyl-CoA <=> Crotonoyl-CoA. Reaction R03027. No gene is listed for this step.
4. Crotonoyl-CoA => (2S)-Ethylmalonyl-CoA. Reaction R09291. No gene is listed for this step.
5. (2S)-Ethylmalonyl-CoA <=> (2R)-Ethylmalonyl-CoA (R09979, EC 5.1.99.1). Catalysed by methylmalonyl-CoA/ethylmalonyl-CoA epimerase: mce.
6. (2R)-Ethylmalonyl-CoA => (2S)-Methylsuccinyl-CoA. Reaction R09292. No gene is listed for this step.
7. (2S)-Methylsuccinyl-CoA => 2-Methylfumaryl-CoA. Reaction R09293. No gene is listed for this step.
8. 2-Methylfumaryl-CoA <=> L-erythro-3-Methylmalyl-CoA. Reaction R05076 (N838_00820), as in step 16 of reaction sequence 10.
9. L-erythro-3-Methylmalyl-CoA <=> Propanoyl-CoA + Glyoxylate. Reaction R00934 (N838_00825), as in step 15 of reaction sequence 10.
10. Glyoxylate <=> L-Malyl-CoA. Reaction R00473 (N838_00825), as in step 5 of reaction sequence 5.
11. L-Malyl-CoA => (S)-Malate. Reaction R10612. No gene is listed for this step.
12. From the product of step 9: Propanoyl-CoA => (S)-Methylmalonyl-CoA. Reaction R01859 (accC, N838_05240), as in step 1 of reaction sequence 7.
13. (S)-Methylmalonyl-CoA => (R)-Methylmalonyl-CoA. Reaction R02765 (mce), as in step 2 of reaction sequence 7.
14. (R)-Methylmalonyl-CoA => Succinyl-CoA. Reaction R00833 (scpA, N838_05265), as in step 3 of reaction sequence 7.

## Reaction sequence 13 (genes listed for only part of it)
1. Oxaloacetate + Propanoyl-CoA <=> 2-Methylcitrate. Reaction R00931. No gene is listed for this step.
2. 2-Methylcitrate => 2-Methyl-trans-aconitate. Reaction R11263. No gene is listed for this step.
3. 2-Methyl-trans-aconitate => (Z)-But-2-ene-1,2,3-tricarboxylate. Reaction R11264. No gene is listed for this step.
  Alternative to steps 2-3: 2-Methylcitrate => (Z)-But-2-ene-1,2,3-tricarboxylate. 2-Methylcitrate <=> (Z)-But-2-ene-1,2,3-tricarboxylate + H2O (R04424, EC 4.2.1.79). Catalysed by 2-methylcitrate dehydratase: N838_10580.
4. (Z)-But-2-ene-1,2,3-tricarboxylate <=> (2S,3R)-3-Hydroxybutane-1,2,3-tricarboxylate. (2S,3R)-3-Hydroxybutane-1,2,3-tricarboxylate <=> (Z)-But-2-ene-1,2,3-tricarboxylate + H2O (R04425, EC 4.2.1.99). Catalysed by aconitate hydratase A / 2-methylisocitrate dehydratase: acnA.
5. (2S,3R)-3-Hydroxybutane-1,2,3-tricarboxylate <=> Succinate. (2S,3R)-3-Hydroxybutane-1,2,3-tricarboxylate <=> Pyruvate + Succinate (R00409, EC 4.1.3.30). Catalysed by isocitrate/methylisocitrate lyase: aceA.
6. Succinate <=> Fumarate. Reaction R02164 (sdhA, N838_18890, sdhB, N838_25680, sdhC, N838_25390, N838_25675, sdhD), as in step 8 of reaction sequence 4.
7. Fumarate <=> (S)-Malate. Reaction R01082 (N838_18590), as in step 9 of reaction sequence 4.
8. (S)-Malate => Oxaloacetate. Reaction R00342 (N838_05590), as in step 10 of reaction sequence 4. Alternatively: Reaction R00361 (N838_22790), as in step 10 of reaction sequence 4.

## Reaction sequence 14 (genes listed for only part of it)
1. 3-Phospho-D-glycerate => 3-Phosphonooxypyruvate. 3-Phospho-D-glycerate + NAD+ <=> 3-Phosphonooxypyruvate + NADH + H+ (R01513, EC 1.1.1.95). Catalysed by D-3-phosphoglycerate dehydrogenase / 2-oxoglutarate reductase: N838_21695.
2. 3-Phosphonooxypyruvate => O-Phospho-L-serine. O-Phospho-L-serine + 2-Oxoglutarate <=> 3-Phosphonooxypyruvate + L-Glutamate (R04173, EC 2.6.1.52). Catalysed by phosphoserine aminotransferase: serC (N838_21700).
3. O-Phospho-L-serine => L-Serine. Reaction R00582. No gene is listed for this step.

## Further reactions
  D-Ribulose 1,5-bisphosphate => 2-Phosphoglycolate + 3-Phospho-D-glycerate. D-Ribulose 1,5-bisphosphate + Oxygen <=> 3-Phospho-D-glycerate + 2-Phosphoglycolate (R03140, EC 4.1.1.39). Catalysed by ribulose-bisphosphate carboxylase large chain: N838_23400, N838_24375; ribulose-bisphosphate carboxylase small chain: N838_23395.
  Glycine => L-Serine. 5,10-Methylenetetrahydrofolate + Glycine + H2O <=> Tetrahydrofolate + L-Serine (R00945, EC 2.1.2.1). Catalysed by glycine hydroxymethyltransferase: N838_13665, N838_21650.
  Acetate => Acetyl-CoA. ATP + Acetate + CoA <=> AMP + Diphosphate + Acetyl-CoA (R00235, EC 6.2.1.1). Catalysed by acetyl-CoA synthetase: acs (N838_02135).
  10-Formyltetrahydrofolate => 5,10-Methenyltetrahydrofolate. 5,10-Methenyltetrahydrofolate + H2O <=> 10-Formyltetrahydrofolate + H+ (R01655, EC 3.5.4.9). Catalysed by methylenetetrahydrofolate dehydrogenase (NADP+) / methenyltetrahydrofolate cyclohydrolase: folD (N838_11225).
  5,10-Methenyltetrahydrofolate => 5,10-Methylenetetrahydrofolate. 5,10-Methylenetetrahydrofolate + NADP+ <=> 5,10-Methenyltetrahydrofolate + NADPH (R01220, EC 1.5.1.5). Catalysed by methylenetetrahydrofolate dehydrogenase (NADP+) / methenyltetrahydrofolate cyclohydrolase: folD.
  5,10-Methylenetetrahydrofolate => 5-Methyltetrahydrofolate. 5-Methyltetrahydrofolate + NAD+ <=> 5,10-Methylenetetrahydrofolate + NADH + H+ (R07168, EC 1.5.1.54). Catalysed by methylenetetrahydrofolate reductase (NADH): metF (N838_17830).
  L-Serine => O-Acetyl-L-serine. L-Serine + Acetyl-CoA <=> O-Acetyl-L-serine + CoA (R00586, EC 2.3.1.30). Catalysed by serine O-acetyltransferase: cysE (N838_24185).
  D-Ribose 5-phosphate <=> 5-Phospho-alpha-D-ribose 1-diphosphate. ATP + D-Ribose 5-phosphate <=> AMP + 5-Phospho-alpha-D-ribose 1-diphosphate (R01049, EC 2.7.6.1). Catalysed by ribose-phosphate pyrophosphokinase: N838_11380.
  L-Glutamate => L-threo-3-Methylaspartate. L-threo-3-Methylaspartate <=> L-Glutamate (R00262, EC 5.4.99.1). Catalysed by methylaspartate mutase sigma subunit: N838_23515.
  2-Oxoglutarate => Succinyl-CoA. 2-Oxoglutarate + CoA + NAD+ <=> Succinyl-CoA + CO2 + NADH + H+ (R08549, EC 1.2.1.105). Catalysed by 2-oxoglutarate dehydrogenase E1 component: N838_31850; dihydrolipoyl dehydrogenase: lpdA, N838_20860; 2-oxoglutarate dehydrogenase E2 component (dihydrolipoamide succinyltransferase): odhB.
  alpha-D-Glucose 6-phosphate <=> beta-D-Fructose 6-phosphate (R02740, EC 5.3.1.9). Catalysed by glucose-6-phosphate isomerase: pgi.
  L-Serine => Ammonia + Pyruvate. L-Serine <=> Pyruvate + Ammonia (R00220, EC 4.3.1.19). Catalysed by threonine dehydratase: ilvA (N838_05325), N838_23685.
  Formaldehyde => Formate. S-Formylglutathione + H2O <=> Formate + Glutathione (R00527, EC 3.1.2.12). Catalysed by S-formylglutathione hydrolase: fghA (N838_07955).
  Formaldehyde => Formate. S-(Hydroxymethyl)glutathione + NAD+ <=> S-Formylglutathione + NADH + H+ (R06983, EC 1.1.1.284). Catalysed by S-(hydroxymethyl)glutathione dehydrogenase / alcohol dehydrogenase: N838_07950.

This pathway is Carbon metabolism - Thiohalocapsa sp. PB-PSB1.
KEGG pathway thip01200
Class: Pathway map

## Modules complete in this genome
  Citrate cycle, first carbon oxidation, oxaloacetate => 2-oxoglutarate (M00010)
  Citrate cycle, second carbon oxidation, 2-oxoglutarate => oxaloacetate (M00011)
  Glyoxylate cycle (M00012)
  Glycolysis, core module involving three-carbon compounds (M00002)
  Pentose phosphate pathway (Pentose phosphate cycle) (M00004)
  PRPP biosynthesis, ribose-5P => PRPP (M00005)
  Pentose phosphate pathway, oxidative phase, glucose-6P => ribulose-5P (M00006)
  Glycolysis (Embden-Meyerhof pathway), glucose => pyruvate (M00001)
  Pentose phosphate pathway, non-oxidative phase, fructose-6P => ribose-5P (M00007)
  Citrate cycle (TCA cycle, Krebs cycle) (M00009)
  Propanoyl-CoA metabolism, propanoyl-CoA => succinyl-CoA (M00741)
  Glycine cleavage system (M00621)
  Phosphate acetyltransferase-acetate kinase pathway, acetyl-CoA => acetate (M00579)
  CAM (Crassulacean acid metabolism), dark (M00168)
  Pyruvate oxidation, pyruvate => acetyl-CoA (M00307)
  Reductive pentose phosphate cycle (Calvin cycle) (M00165)
